Cofactor and Prosthetic Group Biosynthesis in Escherichia coli str. K-12 substr. MG1655
Subsystem of iAF1260 with DNA polymerase gene associations (u003f/transcript2flux), a genome-scale metabolic model of Escherichia coli str. K-12 substr. MG1655. It holds 162 reactions and 139 genes.

- apoprotein acyl carrier protein RHO + CoA -> acyl carrier protein + H + Adenosine 3 5 bisphosphate in the cytosol. acyl carrier protein synthase (EC 2.7.8.7), encoded by acpS [b2563] or acpT [b3475].
- chorismate + L Glutamine -> 4 amino 4 deoxychorismate + L Glutamate in the cytosol. 4 amino 4 deoxychorismate synthase (EC 2.6.1.85), encoded by pabA [b3360] and pabB [b1812].
- 4 amino 4 deoxychorismate -> 4 Aminobenzoate + H + Pyruvate in the cytosol. 4 aminobenzoate synthase (EC 4.1.3.38), encoded by pabC [b1096].
- 4 Aminobenzoate + 6 hydroxymethyl dihydropterin pyrophosphate -> Dihydropteroate + Diphosphate in the cytosol. dihydropteroate synthase (EC 2.5.1.15), encoded by folP [b3177].
- ATP + Dihydropteroate + L Glutamate -> ADP + 7 8 Dihydrofolate + H + Phosphate in the cytosol. dihydrofolate synthase (EC 6.3.2.12), encoded by folC [b2315].
- 7 8 Dihydrofolate + H + Nicotinamide adenine dinucleotide phosphate reduced <-> NADP+ + 5 6 7 8 Tetrahydrofolate in the cytosol. dihydrofolate reductase (EC 1.5.1.3), encoded by folM [b1606] or folA [b0048].
- Glyceraldehyde 3 phosphate + H + Pyruvate -> CO2 + 1 deoxy D xylulose 5 phosphate in the cytosol. 1 deoxy D xylulose 5 phosphate synthase (EC 2.2.1.7), encoded by dxs [b0420].
- 1 deoxy D xylulose 5 phosphate + H + Nicotinamide adenine dinucleotide phosphate reduced -> 2 C methyl D erythritol 4 phosphate + NADP+ in the cytosol. 1 deoxy D xylulose reductoisomerase (EC 1.1.1.267), encoded by dxr [b0173].
- 2 C methyl D erythritol 4 phosphate + CTP + H -> 4 cytidine 5 diphospho 2 C methyl D erythritol + Diphosphate in the cytosol. 2 C methyl D erythritol 4 phosphate cytidylyltransferase (EC 2.7.7.60), encoded by ispD [b2747].
- 4 cytidine 5 diphospho 2 C methyl D erythritol + ATP -> 2 phospho 4 cytidine 5 diphospho 2 C methyl D erythritol + ADP + H in the cytosol. 4 cytidine 5 diphospho 2 C methyl D erythritol kinase (EC 2.7.1.148), encoded by ispE [b1208].
- 2 phospho 4 cytidine 5 diphospho 2 C methyl D erythritol -> 2 C methyl D erythritol 2 4 cyclodiphosphate + CMP in the cytosol. 2 C methyl D erythritol 2 4 cyclodiphosphate synthase (EC 4.6.1.12), encoded by ispF [b2746].
- 2 C methyl D erythritol 2 4 cyclodiphosphate + Nicotinamide adenine dinucleotide reduced -> 1 hydroxy 2 methyl 2 E butenyl 4 diphosphate + H2O + NAD+ in the cytosol. 2C methyl D erythritol 2 4 cyclodiphosphate dehydratase, encoded by ispG [b2515].
- H + 1 hydroxy 2 methyl 2 E butenyl 4 diphosphate + Nicotinamide adenine dinucleotide reduced -> Dimethylallyl diphosphate + H2O + NAD+ in the cytosol. 1 hydroxy 2 methyl 2 E butenyl 4 diphosphate reductase dmpp (EC 1.17.1.2), encoded by ispH [b0029].
- Dimethylallyl diphosphate + Isopentenyl diphosphate -> Geranyl diphosphate + Diphosphate in the cytosol. dimethylallyltranstransferase (EC 2.5.1.1), encoded by ispA [b0421].
- Geranyl diphosphate + Isopentenyl diphosphate -> Farnesyl diphosphate + Diphosphate in the cytosol. geranyltranstransferase (EC 2.5.1.10), encoded by ispA [b0421].
- Farnesyl diphosphate + H2O + Protoheme -> Heme O + Diphosphate in the cytosol. Heme O synthase (EC 2.5.1.-), encoded by cyoE [b0428].
- Farnesyl diphosphate + 5 Isopentenyl diphosphate -> all trans Octaprenyl diphosphate + 5 Diphosphate in the cytosol. Octaprenyl pyrophosphate synthase (EC 2.5.1.90), encoded by ispB [b3187].
- 1 4 Dihydroxy 2 naphthoate + H + all trans Octaprenyl diphosphate -> 2 Demethylmenaquinol 8 + CO2 + Diphosphate in the cytosol. 1 4 dihydroxy 2 naphthoate octaprenyltransferase (EC 2.5.1.74), encoded by menA [b3930].
- 2 Demethylmenaquinol 8 + S Adenosyl L methionine -> S Adenosyl L homocysteine + H + Menaquinol 8 in the cytosol. S adenosylmethione2 demthylmenaquinole methyltransferase menaquinone 8 (EC 2.1.1.163), encoded by ubiE [b3833].
- 4 Hydroxybenzoate + all trans Octaprenyl diphosphate -> 3 Octaprenyl 4 hydroxybenzoate + Diphosphate in the cytosol. Hydroxybenzoate octaprenyltransferase (EC 2.5.1.39), encoded by ubiA [b4040].
- 3 Octaprenyl 4 hydroxybenzoate + H -> 2 Octaprenylphenol + CO2 in the cytosol. Octaprenyl hydroxybenzoate decarboxylase (EC 4.1.1.98), encoded by ubiD [b3843] or ubiX [b2311].
- 2 Octaprenylphenol + 0.5 O2 -> 2 Octaprenyl 6 hydroxyphenol in the cytosol. 2 Octaprenylphenol hydroxylase, encoded by ubiB [b3835].
- 2 Octaprenyl 6 hydroxyphenol + S Adenosyl L methionine -> 2 Octaprenyl 6 methoxyphenol + S Adenosyl L homocysteine + H in the cytosol. 2 octaprenyl 6 hydroxyphenol methylase (EC 2.1.1.222), encoded by ubiG [b2232].
- 2 Octaprenyl 6 methoxyphenol + 0.5 O2 -> 2 Octaprenyl 6 methoxy 1 4 benzoquinol in the cytosol. 2 octaprenyl 6 methoxyphenol hydroxylase, encoded by ubiH [b2907].
- 2 Octaprenyl 6 methoxy 1 4 benzoquinol + S Adenosyl L methionine -> 2 Octaprenyl 3 methyl 6 methoxy 1 4 benzoquinol + S Adenosyl L homocysteine + H in the cytosol. 2 Octaprenyl 6 methoxy benzoquinol methylase (EC 2.1.1.201), encoded by ubiE [b3833].
- 2 Octaprenyl 3 methyl 6 methoxy 1 4 benzoquinol + 0.5 O2 -> 2 Octaprenyl 3 methyl 5 hydroxy 6 methoxy 1 4 benzoquinol in the cytosol. 2 Octaprenyl 3 methyl 6 methoxy 1 4 benzoquinol hydroxylase, encoded by ubiF [b0662].
- 2 Octaprenyl 3 methyl 5 hydroxy 6 methoxy 1 4 benzoquinol + S Adenosyl L methionine -> S Adenosyl L homocysteine + H + Ubiquinol 8 in the cytosol. 3 Dimethylubiquinonol 3 methyltransferase (EC 2.1.1.64), encoded by ubiG [b2232].
- 2 Octaprenyl 3 methyl 6 methoxy 1 4 benzoquinol + 2 ATP + 3 H2O + NAD+ -> 2 Octaprenyl 3 methyl 5 hydroxy 6 methoxy 1 4 benzoquinol + 2 ADP + 3 H + Nicotinamide adenine dinucleotide reduced + 2 Phosphate in the cytosol. 2 Octaprenyl 3 methyl 6 methoxy 1 4 benzoquinol hydroxylase anaerobic, no gene assigned.
- 2 Octaprenyl 6 methoxyphenol + 2 ATP + 3 H2O + NAD+ -> 2 Octaprenyl 6 methoxy 1 4 benzoquinol + 2 ADP + 3 H + Nicotinamide adenine dinucleotide reduced + 2 Phosphate in the cytosol. 2 octaprenyl 6 methoxyphenol hydroxylase anaerobic, no gene assigned.
- 2 Octaprenylphenol + 2 ATP + 3 H2O + NAD+ -> 2 Octaprenyl 6 hydroxyphenol + 2 ADP + 3 H + Nicotinamide adenine dinucleotide reduced + 2 Phosphate in the cytosol. 2 Octaprenylphenol hydroxylase anaerobic, no gene assigned.
- Farnesyl diphosphate + 8 Isopentenyl diphosphate -> 8 Diphosphate + Undecaprenyl diphosphate in the cytosol. Undecaprenyl diphosphate synthase (EC 2.5.1, 2.5.1.31, 2.5.1.), encoded by ispU [b0174].
- Isopentenyl diphosphate <-> Dimethylallyl diphosphate in the cytosol. isopentenyl diphosphate D isomerase (EC 5.3.3.2), encoded by idi [b2889].
- H + 1 hydroxy 2 methyl 2 E butenyl 4 diphosphate + Nicotinamide adenine dinucleotide reduced -> H2O + Isopentenyl diphosphate + NAD+ in the cytosol. 1 hydroxy 2 methyl 2 E butenyl 4 diphosphate reductase ipdp (EC 1.17.1.2), encoded by ispH [b0029].
- 1 deoxy D xylulose 5 phosphate + NAD+ + O Phospho 4 hydroxy L threonine -> CO2 + H + 2 H2O + Nicotinamide adenine dinucleotide reduced + Pyridoxine 5 phosphate + Phosphate in the cytosol. Pyridoxine 5 phosphate synthase, encoded by pdxA [b0052] and pdxJ [b2564].
- NAD+ + Pyridoxine 5 phosphate -> H + Nicotinamide adenine dinucleotide reduced + Pyridoxal 5 phosphate in the cytosol. pyridoxine 5 phosphate oxidase anaerboic, no gene assigned.
- D Alanine + Pyridoxal 5 phosphate -> Pyridoxamine 5 phosphate + Pyruvate in the cytosol. D alanine transaminase, encoded by glyA [b2551] or ltaE [b0870].
- H2O + Pyridoxamine 5 phosphate -> Phosphate + Pyridoxamine in the cytosol. hypothetical enyme (EC 3.1.3.74), no gene assigned.
- ATP + Pyridoxamine -> ADP + H + Pyridoxamine 5 phosphate in the cytosol. pyridoxamine kinase (EC 2.7.1.35), encoded by pdxK [b2418].
- H2O + O2 + Pyridoxamine 5 phosphate -> Hydrogen peroxide + Ammonium + Pyridoxal 5 phosphate in the cytosol. pyridoxamine 5 phosphate oxidase (EC 1.4.3.5), encoded by pdxH [b1638].
- L Alanine + Pyridoxal 5 phosphate -> Pyridoxamine 5 phosphate + Pyruvate in the cytosol. alanine transaminase, encoded by ltaE [b0870] or glyA [b2551].
- H2O + Pyridoxal 5 phosphate -> Phosphate + Pyridoxal in the cytosol. Pyridoxal 5 phosphate phosphatase (EC 3.1.3.74), no gene assigned.
- ATP + Pyridoxal -> ADP + H + Pyridoxal 5 phosphate in the cytosol. pyridoxal kinase (EC 2.7.1.35), encoded by pdxK [b2418] or pdxY [b1636].
- O2 + Pyridoxine 5 phosphate -> Hydrogen peroxide + Pyridoxal 5 phosphate in the cytosol. pyridoxine 5 phosphate oxidase (EC 1.4.3.5), encoded by pdxH [b1638].
- H2O + Pyridoxine 5 phosphate -> Phosphate + Pyridoxine in the cytosol. Pyridoxine 5 phosphate phosphatase (EC 3.1.3.74), no gene assigned.
- ATP + Pyridoxine -> ADP + H + Pyridoxine 5 phosphate in the cytosol. pyridoxine kinase (EC 2.7.1.35), encoded by pdxK [b2418].
- ATP + L Cysteine + 1 deoxy D xylulose 5 phosphate + L Tyrosine -> 4 Hydroxy benzyl alcohol + 4 Methyl 5 2 phosphoethyl thiazole + L Alanine + AMP + CO2 + H + H2O + Diphosphate in the cytosol. thiazole phosphate synthesis, encoded by iscS [b2530] and thiF [b3992] and (thiH [b3990] and thiG [b3991]) and thiI [b0423] and thiS [b4407].
- 2 Methyl 4 amino 5 hydroxymethylpyrimidine diphosphate + 4 Methyl 5 2 phosphoethyl thiazole + H -> Diphosphate + Thiamin monophosphate in the cytosol. thiamine phosphate diphosphorylase (EC 2.5.1.3), encoded by thiE [b3993].
- ATP + Thiamin monophosphate -> ADP + Thiamine diphosphate in the cytosol. thiamine phosphate kinase (EC 2.7.4.16), encoded by thiL [b0417].
- 2 Oxoglutarate + H + Thiamine diphosphate -> CO2 + Succinate semialdehyde thiamin diphosphate anion in the cytosol. 2 oxoglutarate decarboxylase (EC 4.1.1.71), encoded by menD [b2264].
- Isochorismate + Succinate semialdehyde thiamin diphosphate anion -> 2 Succinyl 6 hydroxy 2 4 cyclohexadiene 1 carboxylate + Pyruvate + Thiamine diphosphate in the cytosol. 2 succinyl 6 hydroxy 2 4 cyclohexadiene 1 carboxylate synthase, encoded by menD [b2264].
- 2 Succinyl 6 hydroxy 2 4 cyclohexadiene 1 carboxylate -> H2O + o Succinylbenzoate in the cytosol. O succinylbenzoate CoA synthase (EC 4.2.1.113), encoded by menC [b2261].
- ATP + CoA + o Succinylbenzoate -> AMP + Diphosphate + O Succinylbenzoyl CoA in the cytosol. o succinylbenzoate CoA ligase (EC 6.2.1.26), encoded by menE [b2260].
- O Succinylbenzoyl CoA -> CoA + 1 4 Dihydroxy 2 naphthoate in the cytosol. naphthoate synthase (EC 4.1.3.36), encoded by menB [b2262].
- H2O + Thiamine diphosphate -> H + Phosphate + Thiamin monophosphate in the cytosol. thiamin pyrophosphatase (EC 3.6.1.15), encoded by nudJ [b1134].
- L Alanine + H + Pimeloyl CoA <-> 8 Amino 7 oxononanoate + CO2 + CoA in the cytosol. 8 amino 7 oxononanoate synthase (EC 2.3.1.47), encoded by bioF [b0776].
- 8 Amino 7 oxononanoate + S Adenosyl L methionine <-> S Adenosyl 4 methylthio 2 oxobutanoate + 7 8 Diaminononanoate in the cytosol. adenosylmethionine 8 amino 7 oxononanoate transaminase (EC 2.6.1.62), encoded by bioA [b0774].
- ATP + CO2 + 7 8 Diaminononanoate -> ADP + Dethiobiotin + 3 H + Phosphate in the cytosol. dethiobiotin synthase (EC 6.3.3.3), encoded by bioD [b0778].
- S Adenosyl L methionine + Dethiobiotin + Sulfur S -> Biotin + 5 Deoxyadenosine + H + L Methionine in the cytosol. Biotin synthase (EC 2.8.1.6), encoded by bioB [b0775].
- 5 Deoxyadenosine + H2O -> 5 deoxyribose + Adenine in the cytosol. 5 deoxyadenosine nuclosidase, encoded by mtn [b0159].
- ATP + L Cysteine + L Glutamate -> ADP + gamma L Glutamyl L cysteine + H + Phosphate in the cytosol. gamma glutamylcysteine synthetase (EC 6.3.2.2), encoded by gshA [b2688].
- ATP + gamma L Glutamyl L cysteine + Glycine -> ADP + Reduced glutathione + H + Phosphate in the cytosol. glutathione synthetase (EC 6.3.2.3), encoded by gshB [b2947].
- Formaldehyde + Reduced glutathione <-> hydroxymethylglutathione in the cytosol. formaldehyde glutathione ligase spontaneous (EC 4.4.1.22), spontaneous (no gene).
- hydroxymethylglutathione + NAD+ <-> S Formylglutathione + H + Nicotinamide adenine dinucleotide reduced in the cytosol. formaldehyde dehydrogenase (EC 1.1.1, 1.1.1.284), encoded by frmA [b0356].
- S Formylglutathione + H2O -> Formate + Reduced glutathione + H in the cytosol. S Formylglutathione hydralase (EC 3.1.2.12), encoded by frmB [b0355] or yeiG [b2154].
- Oxidized glutathione + H + Nicotinamide adenine dinucleotide phosphate reduced <-> 2 Reduced glutathione + NADP+ in the cytosol. glutathione oxidoreductase (EC 1.8.1.7), encoded by gor [b3500].
- ATP + L Glutamate + tRNA Glu R -> AMP + L Glutamyl tRNA Glu + Diphosphate in the cytosol. Glutamyl tRNA synthetase (EC 6.1.1.17), encoded by gltX [b2400].
- L Glutamyl tRNA Glu + H + Nicotinamide adenine dinucleotide phosphate reduced -> L Glutamate 1 semialdehyde + NADP+ + tRNA Glu R in the cytosol. glutamyl tRNA reductase (EC 1.2.1.70), encoded by hemA [b1210].
- L Glutamate 1 semialdehyde <-> 5 Amino 4 oxopentanoate in the cytosol. glutamate 1 semialdehyde aminotransferase (EC 5.4.3.8), encoded by hemL [b0154].
- 2 5 Amino 4 oxopentanoate -> H + 2 H2O + Porphobilinogen in the cytosol. porphobilinogen synthase (EC 4.2.1.24), encoded by hemB [b0369].
- H2O + 4 Porphobilinogen -> Hydroxymethylbilane + 4 Ammonium in the cytosol. hydroxymethylbilane synthase (EC 4.3.1.8), encoded by hemC [b3805].
- Hydroxymethylbilane -> H2O + Uroporphyrinogen III in the cytosol. uroporphyrinogen III synthase (EC 4.2.1.75), encoded by hemD [b3804].
- 2 S Adenosyl L methionine + Uroporphyrinogen III -> 2 S Adenosyl L homocysteine + dihydrosirohydrochlorin + H in the cytosol. uroporphyrinogen methyltransferase (EC 2.1.1.107), encoded by hemX [b3803] or cysG [b3368].
- dihydrosirohydrochlorin + NAD+ -> H + Nicotinamide adenine dinucleotide reduced + sirohydrochlorin in the cytosol. sirohydrochlorin dehydrogenase NAD (EC 1.3.1.76), encoded by cysG [b3368].
- Fe2 + sirohydrochlorin -> 3 H + Siroheme in the cytosol. sirohydrochlorin ferrochetalase (EC 4.99.1.4), encoded by cysG [b3368].
- 4 H + Uroporphyrinogen III -> 4 CO2 + Coproporphyrinogen III in the cytosol. uroporphyrinogen decarboxylase uroporphyrinogen III (EC 4.1.1.37), encoded by hemE [b3997].
- Coproporphyrinogen III + 2 H + O2 -> 2 CO2 + 2 H2O + Protoporphyrinogen IX in the cytosol. coproporphyrinogen oxidase O2 required (EC 1.3.3.3), encoded by hemF [b2436].
- 1.5 O2 + Protoporphyrinogen IX -> 3 H2O + Protoporphyrin in the cytosol. protoporphyrinogen oxidase aerobic (EC 1.3.3.4), encoded by hemG [b3850].
- Fe2 + Protoporphyrin -> 2 H + Protoheme in the cytosol. Ferrochelatase (EC 4.99.1.1), encoded by hemH [b0475].
- 3 Fumarate + Protoporphyrinogen IX -> Protoporphyrin + 3 Succinate in the cytosol. protoporphyrinogen oxidase anaerobic (EC 1.3.3.4), encoded by hemG [b3850].
- 2 S Adenosyl L methionine + Coproporphyrinogen III -> 2 CO2 + 2 5 Deoxyadenosine + 2 L Methionine + Protoporphyrinogen IX in the cytosol. Oxygen Independent coproporphyrinogen III oxidase (EC 1.3.98.3, 1.3.99.22), encoded by hemN [b3867].
- L Glutamate + 2 Oxo 3 hydroxy 4 phosphobutanoate <-> 2 Oxoglutarate + O Phospho 4 hydroxy L threonine in the cytosol. O Phospho 4 hydroxy L threonine2 oxoglutarate aminotransferase (EC 2.6.1.52), encoded by serC [b0907].
- H2O + O Phospho 4 hydroxy L threonine -> 4 Hydroxy L threonine + Phosphate in the cytosol. 4 Hydroxy L threonine synthase (EC 4.2.3, 4.2.3.1), encoded by thrC [b0004].
- 5 amino 1 5 phospho D ribosyl imidazole + H2O + NAD+ -> 4 Amino 2 methyl 5 phosphomethylpyrimidine + 2 Formate + 3 H + Nicotinamide adenine dinucleotide reduced in the cytosol. 4 amino 2 methyl 5 phosphomethylpyrimidine synthetase, encoded by thiC [b3994].
- 4 Amino 2 methyl 5 phosphomethylpyrimidine + ATP -> 2 Methyl 4 amino 5 hydroxymethylpyrimidine diphosphate + ADP in the cytosol. phosphomethylpyrimidine kinase (EC 2.7.4.7), encoded by thiD [b2103].
- 2 Methyl 4 amino 5 hydroxymethylpyrimidine diphosphate + H2O -> 4 Amino 2 methyl 5 phosphomethylpyrimidine + H + Phosphate in the cytosol. 2 Methyl 4 amino 5 hydroxymethylpyrimidine diphosphatase, encoded by cof [b0446] or nudJ [b1134].
- L Aspartate + H -> beta Alanine + CO2 in the cytosol. aspartate 1 decarboxylase (EC 4.1.1.11), encoded by panD [b0131].
- beta Alanine + ATP + R Pantoate -> AMP + H + R Pantothenate + Diphosphate in the cytosol. pantothenate synthase (EC 6.3.2.1), encoded by panC [b0133].
- ATP + R Pantothenate -> D 4 Phosphopantothenate + ADP + H in the cytosol. pantothenate kinase (EC 2.7.1.33), encoded by coaA [b3974].
- D 4 Phosphopantothenate + CTP + L Cysteine -> N R 4 Phosphopantothenoyl L cysteine + CMP + H + Diphosphate in the cytosol. phosphopantothenate cysteine ligase (EC 6.3.2.5), encoded by dfp [b3639].
- N R 4 Phosphopantothenoyl L cysteine + H -> CO2 + Pantetheine 4 phosphate in the cytosol. phosphopantothenoylcysteine decarboxylase (EC 4.1.1.36), encoded by dfp [b3639].
- ATP + H + Pantetheine 4 phosphate -> Dephospho CoA + Diphosphate in the cytosol. pantetheine phosphate adenylyltransferase (EC 2.7.7.3), encoded by coaD [b3634].
- ATP + Dephospho CoA -> ADP + CoA + H in the cytosol. dephospho CoA kinase (EC 2.7.1.24), encoded by coaE [b0103].
- ATP + Dephospho CoA -> 2 5 triphosphoribosyl 3 dephospho CoA + Adenine in the cytosol. triphosphoribosyl dephospho CoA synthase (EC 2.4.2.52), encoded by citG [b0613].
- L Aspartate + Ubiquinone 8 -> H + Iminoaspartate + Ubiquinol 8 in the cytosol. L aspartate oxidase, encoded by nadB [b2574].
- Dihydroxyacetone phosphate + Iminoaspartate -> 2 H2O + Phosphate + Quinolinate in the cytosol. quinolinate synthase (EC 2.5.1.72), encoded by nadA [b0750].
- 2 H + 5 Phospho alpha D ribose 1 diphosphate + Quinolinate -> CO2 + Nicotinate D ribonucleotide + Diphosphate in the cytosol. nicotinate nucleotide diphosphorylase carboxylating (EC 2.4.2.19), encoded by nadC [b0109].
- 5 6 Dimethylbenzimidazole + Nicotinate D ribonucleotide -> N1 5 Phospho alpha D ribosyl 5 6 dimethylbenzimidazole + H + Nicotinate in the cytosol. Nicotinate nucleotide dimethylbenzimidazole phosphoribosyltransferase (EC 2.4.2.21), encoded by cobT [b1991].
- N1 5 Phospho alpha D ribosyl 5 6 dimethylbenzimidazole + H2O -> Phosphate + N1 alpha D ribosyl 5 6 dimethylbenzimidazole in the cytosol. alpha ribazole 5 phosphate phosphatase (EC 3.1.3.73), encoded by cobC [b0638].
- Adenosine GDP cobinamide + N1 alpha D ribosyl 5 6 dimethylbenzimidazole -> Adenosylcobalamin + GMP + H in the cytosol. Adenosylcobalamin 5 phosphate synthase (EC 2.7.8.26), encoded by cobS [b1992].
- ATP + Cob I alamin + H <-> Adenosylcobalamin + Inorganic triphosphate in the cytosol. cob I alamin adenosyltransferase (EC 2.5.1.17), encoded by btuR [b1270].
- ATP + Cobinamide + H <-> Adenosyl cobinamide + Inorganic triphosphate in the cytosol. Cobinamide adenyltransferase (EC 2.5.1.17), encoded by btuR [b1270].
- Adenosyl cobinamide + ATP -> Adenosyl cobinamide phosphate + ADP + H in the cytosol. Adenosyl cobinamide kinase (EC 2.7.1.156), encoded by cobU [b1993].
- Adenosyl cobinamide phosphate + GTP + H -> Adenosine GDP cobinamide + Diphosphate in the cytosol. Adenosyl cobinamide phosphate guanyltransferase (EC 2.7.7.62), encoded by cobU [b1993].
- ATP + H2O + Nicotinate + 5 Phospho alpha D ribose 1 diphosphate -> ADP + Nicotinate D ribonucleotide + Phosphate + Diphosphate in the cytosol. nicotinic acid mononucleotide pyrophosphorylase (EC 2.4.2.11), encoded by pncB [b0931].
- L Aspartate + Menaquinone 8 -> H + Iminoaspartate + Menaquinol 8 in the cytosol. L aspartate oxidase, encoded by nadB [b2574].
- L Aspartate + Fumarate -> H + Iminoaspartate + Succinate in the cytosol. L aspartate oxidase (EC 1.5.99), encoded by nadB [b2574].
- L Aspartate + O2 -> H + Hydrogen peroxide + Iminoaspartate in the cytosol. L aspartate oxidase (EC 1.4.3.16), encoded by nadB [b2574].
- d biotin d sulfoxide + H + Nicotinamide adenine dinucleotide reduced -> Biotin + H2O + NAD+ in the cytosol. Biotin sulfoxide reductase, encoded by bisC [b3551].
- d biotin d sulfoxide + H + Nicotinamide adenine dinucleotide phosphate reduced -> Biotin + H2O + NADP+ in the cytosol. Biotin sulfoxide reductase (EC 1.-.-.-), encoded by bisC [b3551].
- chorismate -> 4 Hydroxybenzoate + Pyruvate in the cytosol. Chorismate pyruvate lyase (EC 4.1.3.40), encoded by ubiC [b4039].
- D Ribulose 5 phosphate -> 3 4 dihydroxy 2 butanone 4 phosphate + Formate + H in the cytosol. 3 4 Dihydroxy 2 butanone 4 phosphate synthase (EC 4.1.99.12), encoded by ribB [b3041].
- 4 1 D Ribitylamino 5 aminouracil + 3 4 dihydroxy 2 butanone 4 phosphate -> 6 7 Dimethyl 8 1 D ribityl lumazine + 2 H2O + Phosphate in the cytosol. riboflavin synthase (EC 2.5.1.9), encoded by ribC [b1662].
- 2 6 7 Dimethyl 8 1 D ribityl lumazine -> 4 1 D Ribitylamino 5 aminouracil + Riboflavin in the cytosol. riboflavin synthase (EC 2.5.1.9), encoded by ribE [b0415].
- H + Nicotinamide adenine dinucleotide phosphate reduced + Riboflavin -> NADP+ + Reduced riboflavin in the cytosol. flavin reductase (EC 1.5.1.30), encoded by (cysI [b2763] and cysJ [b2764]) or fre [b3844].
- H + Nicotinamide adenine dinucleotide reduced + Riboflavin -> NAD+ + Reduced riboflavin in the cytosol. flavin reductase NAD (EC 1.5.1.30), encoded by fre [b3844].
- ATP + Riboflavin -> ADP + FMN + H in the cytosol. riboflavin kinase (EC 2.7.1.26), encoded by ribF [b0025].
- ATP + FMN + H -> FAD + Diphosphate in the cytosol. FMN adenylyltransferase (EC 2.7.7.2), encoded by ribF [b0025].
- FMN + H + Nicotinamide adenine dinucleotide reduced -> Reduced FMN + NAD+ in the cytosol. FMN reductase (EC 1.5.1.-, 1.5.1.36, 1.5.1.39), encoded by ssuE [b0937] or fre [b3844].
- FMN + H + Nicotinamide adenine dinucleotide phosphate reduced -> Reduced FMN + NADP+ in the cytosol. FMN reductase (EC 1.5.1.-, 1.5.1.38, 1.5.1.39), encoded by ssuE [b0937] or (cysI [b2763] and cysJ [b2764]) or fre [b3844].
- 2 3 dihydroxybenzoylserine + H2O -> 2 3 Dihydroxybenzoate + L Serine in the cytosol. 2 3 dihydroxybenzoylserine hydrolase, no gene assigned.
- 2 3 Dihydro 2 3 dihydroxybenzoate + NAD+ <-> 2 3 Dihydroxybenzoate + H + Nicotinamide adenine dinucleotide reduced in the cytosol. 2 3 dihydro 2 3 dihydroxybenzoate dehydrogenase (EC 1.3.1.28), encoded by entA [b0596].
- 2 3 Dihydroxybenzoate + ATP + H -> 2 3 Dihydroxybenzoyl adenylate + Diphosphate in the cytosol. 2 3 dihydroxybenzoate adenylate synthase (EC 2.7.7.58), encoded by entE [b0594].
- 3 2 3 Dihydroxybenzoyl adenylate + 3 L seryl AMP -> 6 AMP + Enterochelin + 9 H in the cytosol. enterochelin synthase, encoded by entD [b0583].
- ATP + H + L Serine <-> Diphosphate + L seryl AMP in the cytosol. L seryl adenylate synthase, encoded by entF [b0586].
- ATP + 1 deoxy D xylulose -> ADP + 1 deoxy D xylulose 5 phosphate + H in the cytosol. 1 Deoxy D xylulose kinase (EC 2.7.1), encoded by xylB [b3564].
- D Erythrose 4 phosphate + H2O + NAD+ <-> 4 Phospho D erythronate + 2 H + Nicotinamide adenine dinucleotide reduced in the cytosol. Erythrose 4 phosphate dehydrogenase (EC 1.2.1.72), encoded by epd [b2927].
- 4 Phospho D erythronate + NAD+ <-> H + Nicotinamide adenine dinucleotide reduced + 2 Oxo 3 hydroxy 4 phosphobutanoate in the cytosol. Erythronate 4 phosphate 4per dehydrogenase (EC 1.1.1.290), encoded by pdxB [b2320].
- FAD + H + Nicotinamide adenine dinucleotide reduced -> FADH2 + NAD+ in the cytosol. FAD reductase (EC 1.5.1.36, 1.5.1.37, 1.5.1.45), encoded by fre [b3844].
- FAD + H + Nicotinamide adenine dinucleotide phosphate reduced -> FADH2 + NADP+ in the cytosol. FAD reductase (EC 1.5.1.30, 1.5.1.45), encoded by cysI [b2763] and cysJ [b2764].
- FADH2 + 2 Fe3 -> FAD + 2 Fe2 + 2 H in the cytosol. Fe III reduction, encoded by fre [b3844].
- ATP + GDP -> AMP + H + Guanosine 3 5 bis diphosphate in the cytosol. GDP diphosphokinase (EC 2.7.6.5), encoded by relA [b2784] or spoT [b3650].
- H2O + Guanosine 3 5 bis diphosphate -> GDP + Diphosphate in the cytosol. guanosine 3 5 bis diphosphate 3 diphosphatase (EC 3.1.7.2), encoded by spoT [b3650].
- Reduced glutathione + H2O -> Cys Gly + L Glutamate in the periplasm. glutathione hydralase periplasmic (EC 3.4.19, 3.4.19.13), encoded by ggt [b3447].
- GTP + H2O -> 2 Amino 4 hydroxy 6 erythro 1 2 3 trihydroxypropyl dihydropteridine triphosphate + Formate + H in the cytosol. GTP cyclohydrolase I (EC 3.5.4.16), encoded by folE [b2153].
- 2 Amino 4 hydroxy 6 erythro 1 2 3 trihydroxypropyl dihydropteridine triphosphate <-> dihydromonapterin triphosphate in the cytosol. dihydroneopterin triphosphate 2 epimerase (EC 5.1.99.), encoded by folX [b2303].
- 2 Amino 4 hydroxy 6 erythro 1 2 3 trihydroxypropyl dihydropteridine triphosphate + H2O -> Dihydroneopterin monophosphate + H + Diphosphate in the cytosol. Dihydroneopterin triphosphate pyrophosphatase (EC 3.6.1.67), encoded by nudB [b1865] or mutT [b0099].
- Dihydroneopterin monophosphate + H2O -> Dihydroneopterin + Phosphate in the cytosol. Dihydroneopterin monophosphate dephosphorylase (EC 3.6.1, 3.6.1.-), no gene assigned.
- Dihydroneopterin -> 6 hydroxymethyl dihydropterin + Glycolaldehyde in the cytosol. dihydroneopterin aldolase, encoded by folB [b3058].
- 6 hydroxymethyl dihydropterin + ATP -> 6 hydroxymethyl dihydropterin pyrophosphate + AMP + H in the cytosol. 6 hydroxymethyl dihydropterin pyrophosphokinase (EC 2.7.6.3), encoded by folK [b0142].
- GTP + 3 H2O -> 2 5 Diamino 6 ribosylamino 4 3H pyrimidinone 5 phosphate + Formate + 2 H + Diphosphate in the cytosol. GTP cyclohydrolase II 25drapp (EC 3.5.4.25), encoded by ribA [b1277].
- 2 5 Diamino 6 ribosylamino 4 3H pyrimidinone 5 phosphate + H + H2O -> 5 Amino 6 5 phosphoribosylamino uracil + Ammonium in the cytosol. diaminohydroxyphosphoribosylaminopryrimidine deaminase 25drapp (EC 3.5.4.26), encoded by ribD [b0414].
- 5 Amino 6 5 phosphoribosylamino uracil + H + Nicotinamide adenine dinucleotide phosphate reduced -> 5 Amino 6 5 phosphoribitylamino uracil + NADP+ in the cytosol. 5 amino 6 5 phosphoribosylamino uracil reductase (EC 1.1.1.193), encoded by ribD [b0414].
- 5 Amino 6 5 phosphoribitylamino uracil + H2O -> 4 1 D Ribitylamino 5 aminouracil + Phosphate in the cytosol. pyrimidine phosphatase (EC 3.1.3.-, 3.1.3.104), no gene assigned.
- ATP + GTP -> AMP + Guanosine 3 diphosphate 5 triphosphate + H in the cytosol. GTP diphosphokinase (EC 2.7.6.5), encoded by relA [b2784].
- Guanosine 3 diphosphate 5 triphosphate + H2O -> H + Phosphate + Guanosine 3 5 bis diphosphate in the cytosol. guanosine 5 triphosphate 3 diphosphate diphosphatase (EC 3.6.1.40), encoded by gpp [b3779].
- 4 Methyl 5 2 hydroxyethyl thiazole + ATP -> 4 Methyl 5 2 phosphoethyl thiazole + ADP + H in the cytosol. hydroxyethylthiazole kinase (EC 2.7.1.50), encoded by thiM [b2104].
- 4 Amino 5 hydroxymethyl 2 methylpyrimidine + ATP -> 4 Amino 2 methyl 5 phosphomethylpyrimidine + ADP + H in the cytosol. hydroxymethylpyrimidine kinase ATP (EC 2.7.1.49), encoded by thiD [b2103] or pdxK [b2418].
- chorismate <-> Isochorismate in the cytosol. isochorismate synthase (EC 5.4.99.6), encoded by menF [b2265].
- H2O + Isochorismate -> 2 3 Dihydro 2 3 dihydroxybenzoate + Pyruvate in the cytosol. isochorismatase (EC 3.3.2.1), encoded by entB [b0595].
- chorismate -> Isochorismate in the cytosol. Isochorismate Synthase, encoded by entC [b0593].
- 3 Methyl 2 oxobutanoate + H2O + 5 10 Methylenetetrahydrofolate -> 2 Dehydropantoate + 5 6 7 8 Tetrahydrofolate in the cytosol. 3 methyl 2 oxobutanoate hydroxymethyltransferase (EC 2.1.2.11), encoded by panB [b0134].
- 2 Dehydropantoate + H + Nicotinamide adenine dinucleotide phosphate reduced -> NADP+ + R Pantoate in the cytosol. 2 dehydropantoate 2 reductase (EC 1.1.1.169), encoded by panE [b0425] or ilvC [b3774].
- H2O + NAD+ -> AMP + 2 H + NMN in the cytosol. NAD diphosphatase (EC 3.6.1.22), encoded by ligA [b2411] or nudC [b3996].
- ATP + H + NMN -> NAD+ + Diphosphate in the cytosol. nicotinamide nucleotide adenylyltransferase (EC 2.7.7.1), encoded by nadD [b0639] or nadR [b4390].
- H2O + NMN -> Ammonium + Nicotinate D ribonucleotide in the cytosol. nicotinamide nucleotide amidase (EC 3.5.1.42), no gene assigned.
- H2O + NMN -> H + Nicotinamide + alpha D Ribose 5 phosphate in the cytosol. NMN nucleosidase (EC 3.2.2.14), no gene assigned.
- H2O + Nicotinamide -> Nicotinate + Ammonium in the cytosol. nicotinamidase (EC 3.5.1.19), encoded by pncA [b1768].
- ATP + NAD+ -> ADP + H + NADP+ in the cytosol. NAD kinase (EC 2.7.1.23), encoded by nadK [b2615].
- H2O + NAD+ -> ADPribose + H + Nicotinamide in the cytosol. NAD nucleosidase (EC 3.2.2.5), no gene assigned.
- H2O + NADP+ -> NAD+ + Phosphate in the cytosol. NADP phosphatase (EC 3.1.3.-, 3.1.3.1, 3.1.3.2), no gene assigned.
- ATP + Deamino NAD + Ammonium -> AMP + H + NAD+ + Diphosphate in the cytosol. NAD synthase nh3 (EC 6.3.1.5), encoded by nadE [b1740].
- ATP + Thiamin -> ADP + H + Thiamin monophosphate in the cytosol. thiamine kinase (EC 2.7.1.89), encoded by thiK [b1106].